Escherichia_albertii_Metacyc (JunGeng/Microbiota-D3): L-methionine biosynthesis II (plants)
Organism: Escherichia albertii
3 reactions and 4 genes.

reaction | equation | compartment | EC | gene rule | PMID
homoserine kinase | ATP + L-homoserine => ADP + O-phospho-L-homoserine + H+ | system | 2.7.1.39 | WP_025237698.1 | -
cobalamin-independent homocysteine transmethylase;cobalamin-independent methionine synthase;5-methyltetrahydropteroyltriglutamate:homocysteine S-methyltransferase;homocysteine methyltransferase | 5-methyltetrahydropteroyl tri-L-glutamate + L-homocysteine <=> tetrahydropteroyl tri-L-glutamate + L-methionine | system | 2.1.1.14 | WP_000153935.1 | -
2-iminopropanoate deaminase | 2-iminopropanoate + H2O => ammonium + pyruvate | system | 3.5.99.10 | PS053_RS17425 or PS053_RS11045 | -

Genes: WP_025237698.1, WP_000153935.1, PS053_RS17425, PS053_RS11045